Geraniol degradation in Piscibacillus halophilus
Subsystem of 571933.10 (emmamglass/ProbioticsAndWomensHealth), a genome-scale metabolic model of Piscibacillus halophilus. It holds 4 reactions and 4 genes.
The model file names no subsystems; reactions are grouped by the subsystem or pathway that their identifiers have in BiGG, VMH, KEGG or MetaCyc, so a group may be only a fragment of its pathway.
Gene identifiers with a prefix, such as vil:CFK37_07180, appear to be sequence matches in KEGG and can belong to other species.

1. 3-hydroxy-5-methylhex-4-enoyl-CoA hydro-lyase (rxn07882_c), EC 4.2.1.-, 4.2.1.17
   (2E)-5-Methylhexa-2,4-dienoyl-CoA + H2O ⇌ 3-Hydroxy-5-methylhex-4-enoyl-CoA  (cytosol)
   Genes: vil:CFK37_07180

2. 3-Hydroxy-3-(4-Methylpent-3-En-1-Yl)Glutaryl-Coa Acetate-Lyase (7-Methyl-3-Oxooct-6-Enoyl-Coa-Forming) (rxn07879_c), EC 4.1.3.26, 4.1.3.4
   3-Hydroxy-3-(4-methylpent-3-en-1-yl)glutaryl-CoA ⇌ 7-Methyl-3-oxo-6-octenoyl-CoA + Acetate  (cytosol)
   Genes: pof:GS400_09930

3. 7-methyl-3-oxo-6-octenoyl-CoA:acetyl-CoA C-acyltransferase (rxn07880_c), EC 2.3.1.-, 2.3.1.16
   CoA + 7-Methyl-3-oxo-6-octenoyl-CoA ⇌ 5-Methylhex-4-enoyl-CoA + Acetyl-CoA  (cytosol)
   Genes: tvu:AB849_000050 or sje:AAV35_003630

4. 3-methylcrotonyl-CoA:acetyl-CoA C-acyltransferase (rxn07884_c), EC 2.3.1.-, 2.3.1.16
   5-Methyl-3-oxo-4-hexenoyl-CoA + CoA ⇌ Acetyl-CoA + Dimethylacryloyl-CoA  (cytosol)
   Genes: tvu:AB849_000050 or sje:AAV35_003630

Genes: vil:CFK37_07180, pof:GS400_09930, tvu:AB849_000050, sje:AAV35_003630